Phospholipid Biosynthesis CL(14:0/16:0/16:1(9Z)/14:0) (SMP0581352)

Organism: Escherichia coli (strain 55989 / EAEC)
Category: Metabolite Pathway / Metabolic
Propagated by homology from SMP0001052

Summary:
Phospholipids are membrane components in E. coli. The major phospholipids of E. coli are phosphatidylethanolamine, phosphatidylglycerol, and cardiolipin. All phospholipids contain sn-glycerol-3-phosphate esterified with fatty acids at the sn-1 and sn-2 positions. The reaction starts from a glycerone phosphate (dihydroxyacetone phosphate) produced in glycolysis. The glycerone phosphate is transformed into an sn-glycerol 3-phosphate (glycerol 3 phosphate) by NADPH-driven glycerol-3-phosphate dehydrogenase. sn-Glycerol 3-phosphate is transformed to a 1-acyl-sn-glycerol 3-phosphate (lysophosphatidic acid). This can be achieved by an sn-glycerol-3-phosphate acyltransferase that interacts either with a long-chain acyl-CoA or with an acyl-[acp]. The 1-acyl-sn-glycerol 3-phosphate is transformed into a 1,2-diacyl-sn-glycerol 3-phosphate (phosphatidic acid) through a 1-acylglycerol-3-phosphate O-acyltransferase. This compound is then converted into a CPD-diacylglycerol through a CTP phosphatidate cytididyltransferase. CPD-diacylglycerol can be transformed either into an L-1-phosphatidylserine or an L-1-phosphatidylglycerol-phosphate through a phosphatidylserine synthase or a phosphatidylglycerophosphate synthase, respectively. The L-1-phosphatidylserine transforms into L-1-phosphatidylethanolamine through a phosphatidylserine decarboxylase. On the other hand, L-1-phosphatidylglycerol-phosphate gets transformed into an L-1-phosphatidyl-glycerol through a phosphatidylglycerophosphatase. These 2 products combine to produce a cardiolipin and an ethanolamine. The L-1 phosphatidyl-glycerol can also interact with cardiolipin synthase resulting in a glycerol and a cardiolipin.

Proteins:
Phosphoglucosamine mutase (glmM, B7LHN9); 1-acyl-sn-glycerol-3-phosphate acyltransferase; Glycerol-3-phosphate acyltransferase; Phosphatidate cytidylyltransferase; Cardiolipin synthase C; CDP-diacylglycerol--glycerol-3-phosphate 3-phosphatidyltransferase; Phosphatidylglycerophosphatase A; Cardiolipin synthase B; Cardiolipin synthase A; Pyruvate dehydrogenase

Genes in the diagram:
plsC, plsB, ynbB, ymdC, cysP, pgsA, ybjG, pgpA, ybhO, clsA

Metabolites:
acyl-[acp] ; a holo-[acyl-carrier protein]; Carbon dioxide; CDP-DG(14:0/16:0); CDP-DG(16:1(9Z)/14:0); CL(14:0/16:0/16:1(9Z)/14:0); Coenzyme A; Cytidine monophosphate; Cytidine triphosphate; Dihydroxyacetone phosphate; diphosphate; Ethanolamine; Glycerol; Glycerol 3-phosphate; Hydrogen Ion; L-Serine; LysoPA(14:0/0:0); NADP; NADPH; PA(14:0/16:0); PE(14:0/16:0); PG(14:0/16:0); PG(16:1(9Z)/14:0); PGP(16:1(9Z)/14:0); Phosphate; Protein; PS(14:0/16:0); Pyrophosphate; Tetradecanoyl-CoA ; Water

Reactions among these elements:
1. acyl-[acp]  + Glycerol 3-phosphate => a holo-[acyl-carrier protein] + LysoPA(14:0/0:0); catalyst: glycerol-3-phosphate acyltransferase
2. PG(16:1(9Z)/14:0) + PE(14:0/16:0) => Ethanolamine + CL(14:0/16:0/16:1(9Z)/14:0); catalyst: cardiolipin synthase c
3. PA(14:0/16:0) + Hydrogen Ion + Cytidine triphosphate => Pyrophosphate + CDP-DG(14:0/16:0); catalyst: Phosphatidate cytidylyltransferase
4. Tetradecanoyl-CoA  + Glycerol 3-phosphate => Coenzyme A + LysoPA(14:0/0:0); catalyst: Glycerol-3-phosphate acyltransferase, glycerol-3-phosphate acyltransferase

References:
PMID 19165319